AGORA2 Escherichia coli KTE158: Unassigned
Organism: Escherichia coli KTE158
5 reactions and 8 genes.

- ATP + H+ + Propionate → Propinol adenylate + Diphosphate in the cytosol. Propanoate:CoA ligase (AMP-forming) irreversible, encoded by A31C_RS21660 or WP_000078200.1.
- Propinol adenylate + CoA ⇌ AMP + H+ + Propanoyl-CoA in the cytosol. Propinol Adenylate:Coa Ligase (AMP-Forming) Ec:6.2.1.17 Ec:6.2.1.1, encoded by WP_000078200.1 or A31C_RS21660.
- ATP + D-glycerate → 3-Phospho-D-glycerate + ADP + H+ in the cytosol. ATP:(R)-Glycerate 3-Phosphotransferase Ec:2.7.1.31, encoded by (A31C_RS17230 or WP_001309311.1) or (A31C_RS07295 or A31C_RS11230 or WP_001302086.1).
- Isocitrate + NADP+ ⇌ oxalatosuccinate(3-) + H+ + NADPH in the cytosol. Isocitrate:NADP+ Oxidoreductase (Decarboxylating) Ec:1.1.1.42, encoded by A31C_RS13845.
- oxalatosuccinate(3-) + H+ → 2-Oxoglutarate + CO2 in the cytosol. Oxalosuccinate:NADP+ Oxidoreductase (Decarboxylating) Ec:1.1.1.42, encoded by A31C_RS13845.